A KEGG organism pathway
Organism: Meriones unguiculatus (Mongolian gerbil) (Eukaryotes > Animals > Mammals > Rodents)
The steps and any description are KEGG's general ones. This genome's genes are matched to them by orthology.

[Reactions]
- epsilon-Caprolactone => 6-Hydroxyhexanoic acid. epsilon-Caprolactone + H2O <=> 6-Hydroxyhexanoic acid (R03751, EC 3.1.1.17). Catalysed by gluconolactonase: Rgn (110542039).
- 6-Hydroxyhexanoic acid => Adipate semialdehyde. 6-Hydroxyhexanoic acid + NADP+ <=> Adipate semialdehyde + NADPH + H+ (R05231, EC 1.1.1.2). Catalysed by alcohol dehydrogenase (NADP+): Akr1a1 (110546525).
- 1-Hydroxymethylnaphthalene => 1-Naphthaldehyde. 1-Hydroxymethylnaphthalene + NAD+ <=> 1-Naphthaldehyde + NADH + H+ (R06917, EC 1.1.1.1). Catalysed by S-(hydroxymethyl)glutathione dehydrogenase / alcohol dehydrogenase: Adh5 (110560071).
- (2-Naphthyl)methanol => 2-Naphthaldehyde. (2-Naphthyl)methanol + NAD+ <=> 2-Naphthaldehyde + NADH + H+ (R06927, EC 1.1.1.1). Catalysed by S-(hydroxymethyl)glutathione dehydrogenase / alcohol dehydrogenase: Adh5.

The pathway described above: Degradation of aromatic compounds - Meriones unguiculatus (Mongolian gerbil)
KEGG pathway mun01220
Class: Pathway map
